Thiamine metabolism in an organism or community that the file does not name
Subsystem of GCF_916862475 (apachecolab/GEM-Generation-Pipeline), a genome-scale metabolic model of an organism or community that the file does not name. It holds 3 reactions and 3 genes.
The model file names no subsystems; reactions are grouped by the subsystem or pathway that their identifiers have in BiGG, VMH, KEGG or MetaCyc, so a group may be only a fragment of its pathway.

- 5-amino-1-(5-phospho-D-ribosyl)imidazole + 2 H+ -> 4-Amino-5-hydroxymethyl-2-methylpyrimidine + Glycolaldehyde + Phosphate in the cytosol. 4 amino 5 hydroxymethyl 2 methylpyrimidine synthetase, encoded by WP_228941351.1. MetaNetX MNXR95632.
- L-Cysteine + 1-deoxy-D-xylulose + Oxidized ferredoxin + L-Tyrosine -> 4-Hydroxy-benzyl alcohol + 4-Methyl-5-(2-hydroxyethyl)-thiazole + CO2 + Reduced ferredoxin + H2O + 2 H+ + Ammonium + Pyruvate in the cytosol. Thiazole synthesis from xylulose, encoded by WP_228941354.1. MetaNetX MNXR104863.
- ATP + Thiamin -> AMP + H+ + Thiamine diphosphate in the cytosol. Thiamine diphosphokinase (EC 2.7.6.2), encoded by WP_228943247.1. MetaNetX MNXR138867.

Genes: WP_228941351.1, WP_228941354.1, WP_228943247.1